Organism: Drosophila melanogaster
Category: Metabolite Pathway / Metabolic

Summary:
Phosphatidylcholines (PC) are a class of phospholipids that incorporate a phosphocholine headgroup into a diacylglycerol backbone. They are the most abundant phospholipid in eukaryotic cell membranes and has both structural and signalling roles. In eukaryotes, there exist two phosphatidylcholine biosynthesis pathways: the Kennedy pathway and the methylation pathway. The Kennedy pathway begins with the direct phosphorylation of free choline into phosphocholine followed by conversion into CDP-choline and subsequently phosphatidylcholine. It is the major synthesis route in animals. In the visualization, all enzymes that are dark green in colour are membrane-localized. The first reaction of the Kennedy pathway involves the cytosol-localized enzyme choline/ethanolamine kinase catalyzing the conversion of choline into phosphocholine. Second, choline-phosphate cytidylyltransferase, localized to the endoplasmic reticulum membrane, catalyzes the conversion of phosphocholine to CDP-choline. Last, choline/ethanolaminephosphotransferase catalyzes phosphatidylcholine biosynthesis from CDP-choline. A parallel Kennedy pathway forms phosphatidylethanolamine from ethanolamine. Phosphatidylethanolamines (PE) are a class of phospholipids that incorporate a phosphoric acid headgroup into a diacylglycerol backbone. They are the second most abundant phospholipid in eukaryotic cell membranes, and contrary to phosphatidylcholine, they are concentrated with phosphatidylserine in the cell membrane's inner leaflet. Phosphatidylethanolamine is also synthesized from phosphatidylserine at the mitochondrial inner membrane by phosphatidylserine decarboxylase. Phosphatidylserine, itself, is synthesized using a base-exchange reaction with phosphatidylcholine. This reaction is catalyzed by phosphatidylserine synthase which is located in the endoplasmic reticulum membrane.

Proteins:
CG4825, isoform A (Pss, Q9VPD3); Ethanolamine kinase (eas, P54352); CG2201, isoform E (CG2201, Q2PDP3); Phosphatidylserine decarboxylase proenzyme, mitochondrial (Pisd, Q9VCE0); CTP:phosphocholine cytidylyltransferase 1, isoform A (Pcyt1, Q7K4C7); Phosphoethanolamine cytidylyltransferase, isoform D (Pect, Q86PD6); Bb in a boxcar, isoform B (bbc, A1Z9E0)

Metabolites:
Adenosine diphosphate; Adenosine triphosphate; CDP-Choline; CDP-Ethanolamine; Carbon dioxide; Choline; Cytidine monophosphate; Cytidine triphosphate; DG(18:2(9Z,12Z)/20:4(5Z,8Z,11Z,14Z)/0:0); Ethanolamine; Hydrogen Ion; L-Serine; O-Phosphoethanolamine; PC(18:2(9Z,12Z)/20:4(5Z,8Z,11Z,14Z)); PE(18:2(9Z,12Z)/20:4(5Z,8Z,11Z,14Z)); PS(18:2(9Z,12Z)/20:4(5Z,8Z,11Z,14Z)); Phosphorylcholine; Pyrophosphate

Reactions and transport:
1. Ethanolamine + Adenosine triphosphate => Adenosine diphosphate + Hydrogen Ion + O-Phosphoethanolamine; catalysed by Ethanolamine kinase (eas)
2. Cytidine triphosphate + O-Phosphoethanolamine => CDP-Ethanolamine + Pyrophosphate; catalysed by Phosphoethanolamine cytidylyltransferase, isoform D (Pect); EC 2.7.7.14
3. CDP-Ethanolamine + DG(18:2(9Z,12Z)/20:4(5Z,8Z,11Z,14Z)/0:0) => Cytidine monophosphate + PE(18:2(9Z,12Z)/20:4(5Z,8Z,11Z,14Z)); catalysed by Bb in a boxcar, isoform B (bbc)
4. Transport: PE(18:2(9Z,12Z)/20:4(5Z,8Z,11Z,14Z)) [Endoplasmic Reticulum Membrane] => PE(18:2(9Z,12Z)/20:4(5Z,8Z,11Z,14Z)) [Mitochondrial Inner Membrane]
5. Transport: PS(18:2(9Z,12Z)/20:4(5Z,8Z,11Z,14Z)) [Endoplasmic Reticulum Membrane] => PS(18:2(9Z,12Z)/20:4(5Z,8Z,11Z,14Z)) [Mitochondrial Inner Membrane]
6. PS(18:2(9Z,12Z)/20:4(5Z,8Z,11Z,14Z)) => Carbon dioxide + PE(18:2(9Z,12Z)/20:4(5Z,8Z,11Z,14Z)); catalysed by Phosphatidylserine decarboxylase proenzyme, mitochondrial (Pisd)
7. DG(18:2(9Z,12Z)/20:4(5Z,8Z,11Z,14Z)/0:0) + CDP-Choline => Cytidine monophosphate + Hydrogen Ion + PC(18:2(9Z,12Z)/20:4(5Z,8Z,11Z,14Z)); catalysed by Bb in a boxcar, isoform B (bbc)
8. L-Serine + PC(18:2(9Z,12Z)/20:4(5Z,8Z,11Z,14Z)) => PS(18:2(9Z,12Z)/20:4(5Z,8Z,11Z,14Z)) + Choline; catalysed by CG4825, isoform A (Pss); EC 2.7.8.-
9. Choline + Adenosine triphosphate => Adenosine diphosphate + Phosphorylcholine; catalysed by CG2201, isoform E (CG2201)
10. Cytidine triphosphate + Phosphorylcholine => CDP-Choline + Pyrophosphate; catalysed by CTP:phosphocholine cytidylyltransferase 1, isoform A (Pcyt1); EC 2.7.7.15

References:
PMID 21676256, PMID 10731132, PMID 12537568, PMID 12537572, PMID 7923374

Pathway: Phosphatidylcholine/Phosphatidylethanolamine Biosynthesis PC(18:2(9Z,12Z)/20:4(5Z,8Z,11Z,14Z)) | PE(18:2(9Z,12Z)/20:4(5Z,8Z,11Z,14Z)) (SMP0100344, PW101372)